One subsystem of AGORA2 Bacillus cereus LCT BC244, a genome-scale metabolic model of Bacillus cereus LCT BC244, version 2.01: 15 reactions and 39 genes.

1. 2-Hydroxybutyrate:NAD+ Oxidoreductase, EC 1.1.1.27
   2-Hydroxybutyrate + NAD+ <-> 2-Oxobutanoate + H+ + NADH  (cytosol)
   Genes: UWI_RS0123505 or UWI_RS0100535 or WP_000715338.1 or UWI_RS0114870 or WP_000820658.1 or WP_000715321.1

2. 2-Oxobutanoate formate lyase, EC 2.3.1.54
   2-Oxobutanoate + CoA -> Formate + Propanoyl-CoA  (cytosol)
   Genes: UWI_RS0125615

3. 2-Methylcitrate Synthase, EC 2.3.3.5
   H2O + Oxaloacetate + Propanoyl-CoA -> 2-methylcitrate(3-) + CoA + H+  (cytosol)
   Genes: UWI_RS0112920 or UWI_RS0118615

4. 2-methylcitrate dehydratase, EC 4.2.1.79
   2-methylcitrate(3-) -> (Z)-but-2-ene-1,2,3-tricarboxylate + H2O  (cytosol)
   Genes: UWI_RS0112915 or WP_000598132.1

5. 2-Methylisocitrate Dehydratase, EC 4.2.1.99
   (Z)-but-2-ene-1,2,3-tricarboxylate + H2O <-> (2S,3R)-3-hydroxybutane-1,2,3-tricarboxylate  (cytosol)
   Genes: UWI_RS0107205

6. methylisocitrate lyase, EC 4.1.3.30
   (2S,3R)-3-hydroxybutane-1,2,3-tricarboxylate <-> Pyruvate + Succinate  (cytosol)
   Genes: WP_000312630.1 or UWI_RS0112910

7. Malonyl CoA pyruvate carboxytransferase
   Malonyl-CoA + Pyruvate <-> Acetyl-CoA + Oxaloacetate  (cytosol)
   Genes: UWI_RS0105725 or WP_000018852.1

8. S 2 Methyl 3 oxopropanoyl CoA pyruvate carboxyltransferase
   (S)-methylmalonyl-CoA(5-) + Pyruvate <-> Oxaloacetate + Propanoyl-CoA  (cytosol)
   Genes: WP_000018852.1 or UWI_RS0105725

9. Propanoyl-CoA:acetyl-CoA C-acyltransferase
   choloyl-CoA(4-) + Propanoyl-CoA <-> 3alpha,7alpha,12alpha-trihydroxy-24-oxo-5beta-cholestan-26-oyl-CoA(4-) + CoA  (cytosol)
   Genes: WP_001084169.1

10. Phosphate acetyltransferase, EC 2.3.1.8
   phosphate + Propanoyl-CoA -> CoA + Propanoyl phosphate  (cytosol)
   Genes: WP_000067214.1 or UWI_RS0121600

11. Propionate kinase, EC 2.7.2.1
   ADP + Propanoyl phosphate <-> ATP + Propionate  (cytosol)
   Genes: WP_000034576.1 or UWI_RS0101890

12. Acetate Coenzyme A Ligase (ADP-Forming), EC 6.2.1.13
   ATP + CoA + Propionate -> ADP + phosphate + Propanoyl-CoA  (cytosol)
   Genes: UWI_RS0101660 and unknown gene

13. Acetoacetyl Coenzyme A:Acetate Coa-Transferase, EC 6.2.1.16
   Acetoacetate + ATP + CoA -> Acetoacetyl-CoA + AMP + Diphosphate  (cytosol)
   Genes: UWI_RS0112125 and (UWI_RS0118825 or UWI_RS0119860 or UWI_RS0107145 or WP_000980184.1 or WP_000414715.1 or UWI_RS0102435 or UWI_RS0108130 or UWI_RS0114850 or WP_001055186.1 or WP_000282004.1)

14. ATP:branched-chain-fatty-acid 1-phosphotransferase
   ATP + H+ + Isobutyrate, 2-Methylpropanoate <-> 2-Methylpropanoyl phosphate + ADP  (cytosol)
   Genes: WP_000448043.1 or WP_000692473.1

15. 3-Oxopropanoate:NADP+ oxidoreductase (decarboxylating, CoA-acetylating)
   CoA + 3-oxopropanoate + NADP+ <-> H+ + Malonyl-CoA + NADPH  (cytosol)
   Genes: UWI_RS0106185 or WP_001290631.1 or UWI_RS0112525 or WP_000414848.1

Subsystem: Propanoate metabolism